Pathway: Vitamin B6 metabolism - Dyella sp. M7H15-1
KEGG pathway dye00750
Organism: Dyella sp. M7H15-1 (Prokaryotes > Bacteria > other Gammaproteobacteria > Dyella)
Derived from the reference map by orthology, which does not show that the pathway is active here.
Class: Metabolism > Metabolism of cofactors and vitamins

Pyridoxal phosphate biosynthesis, erythrose-4P => pyridoxal-P (module M00124, partly present)
1. D-Erythrose 4-phosphate <=> 4-Phospho-D-erythronate. Reaction R01825. No gene is listed for this step.
2. 4-Phospho-D-erythronate <=> 2-Oxo-3-hydroxy-4-phosphobutanoate. Reaction R04210. No gene is listed for this step.
3. 2-Oxo-3-hydroxy-4-phosphobutanoate <=> O-Phospho-4-hydroxy-L-threonine. O-Phospho-4-hydroxy-L-threonine + 2-Oxoglutarate <=> 2-Oxo-3-hydroxy-4-phosphobutanoate + L-Glutamate (R05085, EC 2.6.1.52). Catalysed by phosphoserine aminotransferase: serC (EO087_05960).
4. O-Phospho-4-hydroxy-L-threonine => 2-Amino-3-oxo-4-phosphonooxybutyrate. O-Phospho-4-hydroxy-L-threonine + NAD+ <=> 2-Amino-3-oxo-4-phosphonooxybutyrate + NADH + H+ (R05681, EC 1.1.1.262). Catalysed by 4-hydroxythreonine-4-phosphate dehydrogenase: pdxA (EO087_08835).
5. 2-Amino-3-oxo-4-phosphonooxybutyrate => 3-Amino-2-oxopropyl phosphate. 2-Amino-3-oxo-4-phosphonooxybutyrate <=> 3-Amino-2-oxopropyl phosphate + CO2 (R07406, EC 1.1.1.262). Catalysed by 4-hydroxythreonine-4-phosphate dehydrogenase: pdxA.
6. 3-Amino-2-oxopropyl phosphate => Pyridoxine phosphate. 3-Amino-2-oxopropyl phosphate + 1-Deoxy-D-xylulose 5-phosphate <=> Pyridoxine phosphate + Orthophosphate + 2 H2O (R05838, EC 2.6.99.2). Catalysed by pyridoxine 5-phosphate synthase: EO087_11715.
7. Pyridoxine phosphate => Pyridoxal phosphate. Pyridoxine phosphate + Oxygen <=> Hydrogen peroxide + Pyridoxal phosphate (R00278, EC 1.4.3.5). Catalysed by pyridoxamine 5'-phosphate oxidase: pdxH (EO087_15740).

Further reactions
O-Phospho-4-hydroxy-L-threonine => 4-Hydroxy-L-threonine. O-Phospho-4-hydroxy-L-threonine + H2O <=> 4-Hydroxy-L-threonine + Orthophosphate (R05086, EC 4.2.3.1). Catalysed by threonine synthase: EO087_10785.
Pyridoxine <=> Pyridoxal. Pyridoxine + Oxygen <=> Pyridoxal + Hydrogen peroxide (R01711, EC 1.4.3.5). Catalysed by pyridoxamine 5'-phosphate oxidase: pdxH.
Pyridoxamine phosphate => Pyridoxal phosphate. Pyridoxamine phosphate + H2O + Oxygen <=> Pyridoxal phosphate + Ammonia + Hydrogen peroxide (R00277, EC 1.4.3.5). Catalysed by pyridoxamine 5'-phosphate oxidase: pdxH.
Pyridoxamine <=> Pyridoxal. Pyridoxamine + H2O + Oxygen <=> Pyridoxal + Ammonia + Hydrogen peroxide (R01710, EC 1.4.3.5). Catalysed by pyridoxamine 5'-phosphate oxidase: pdxH.
